Metabolic pathways - Clostridium saccharobutylicum (part 5 of 6)
KEGG pathway csb01100
Organism: Clostridium saccharobutylicum (Prokaryotes > Bacteria > Clostridia > Clostridium)
Derived from the reference map by orthology, which does not show that the pathway is active here.

Further reactions
Dihydrofolate <=> Folate. Dihydrofolate + NADP+ <=> Folate + NADPH + H+ (R02236, EC 1.5.1.3). Catalysed by dihydrofolate reductase: folA.
L-Methionine <=> Methanethiol. O-Acetyl-L-homoserine + Methanethiol <=> L-Methionine + Acetate (R00651, EC 2.5.1.49). Catalysed by O-acetylhomoserine (thiol)-lyase: mdeA1 (CLSA_c03230), mdeA2 (CLSA_c10350).
Adenylyl sulfate <=> P1,P4-Bis(5'-adenosyl)tetraphosphate. Adenylyl sulfate + ATP <=> Sulfate + P1,P4-Bis(5'-adenosyl)tetraphosphate (R01618, EC 2.7.7.53). Catalysed by ATP adenylyltransferase: CLSA_c19480.
P1,P4-Bis(5'-adenosyl)tetraphosphate <=> ADP. P1,P4-Bis(5'-adenosyl)tetraphosphate + H2O <=> 2 ADP (R00125, EC 3.6.1.41). Catalysed by bis(5'-nucleosyl)-tetraphosphatase (symmetrical): CLSA_c06460.
Adenosine <=> Adenine. Adenosine + Orthophosphate <=> Adenine + alpha-D-Ribose 1-phosphate (R01561, EC 2.4.2.1). Catalysed by purine-nucleoside phosphorylase: punA; purine-nucleoside phosphorylase: deoD; purine-nucleoside/S-methyl-5'-thioadenosine phosphorylase / adenosine deaminase: CLSA_c13460; purine/pyrimidine-nucleoside phosphorylase: CLSA_c27540.
AMP <=> Adenine. AMP + Diphosphate <=> Adenine + 5-Phospho-alpha-D-ribose 1-diphosphate (R00190, EC 2.4.2.7). Catalysed by adenine phosphoribosyltransferase: apt (CLSA_c28700).
P1,P4-Bis(5'-adenosyl)tetraphosphate <=> ADP. ADP + ATP <=> Orthophosphate + P1,P4-Bis(5'-adenosyl)tetraphosphate (R00126, EC 2.7.7.53). Catalysed by ATP adenylyltransferase: CLSA_c19480.
ATP <=> 3',5'-Cyclic AMP. ATP <=> 3',5'-Cyclic AMP + Diphosphate (R00089, EC 4.6.1.1). Catalysed by adenylate cyclase, class 2: CLSA_c07070.
dATP <=> dADP. dATP + Pyruvate <=> dADP + Phosphoenolpyruvate (R01138, EC 2.7.1.40). Catalysed by pyruvate kinase: pykF, ttuE, pyk.
dADP <=> dAMP. ATP + dAMP <=> ADP + dADP (R01547, EC 2.7.4.3). Catalysed by adenylate kinase: adk.
dAMP <=> Deoxyadenosine. dAMP + H2O <=> Deoxyadenosine + Orthophosphate (R02088, EC 3.1.3.5). Catalysed by 5'/3'-nucleotidase: surE; 2',3'-cyclic-nucleotide 2'-phosphodiesterase / 3'-nucleotidase / 5'-nucleotidase: CLSA_c06740.
Deoxyadenosine <=> Deoxyinosine. Deoxyadenosine + H2O <=> Deoxyinosine + Ammonia (R02556, EC 3.5.4.4). Catalysed by adenosine deaminase: add.
Deoxyadenosine <=> Adenine. Deoxyadenosine + Orthophosphate <=> Adenine + 2-Deoxy-D-ribose 1-phosphate (R02557, EC 2.4.2.1). Catalysed by purine-nucleoside phosphorylase: punA; purine-nucleoside phosphorylase: deoD.
ATP <=> dATP. ATP + Formate <=> dATP + CO2 + H2O (R11634, EC 1.1.98.6). Catalysed by ribonucleoside-triphosphate reductase (formate): nrdD.
Sulfite <=> Hydrogen sulfide. Sulfite + 3 NADH + 3 H+ <=> Hydrogen sulfide + 3 NAD+ + 3 H2O (R10146). Catalysed by anaerobic sulfite reductase subunit C: asrC; anaerobic sulfite reductase subunit A: asrA; anaerobic sulfite reductase subunit B: asrB.
Cob(I)yrinate a,c diamide <=> Adenosyl cobyrinate a,c diamide. Cob(I)yrinate a,c diamide + ATP <=> Adenosyl cobyrinate a,c diamide + Triphosphate (R05220, EC 2.5.1.17). Catalysed by cob(I)alamin adenosyltransferase: btuR.
1-(5'-Phosphoribosyl)-5-amino-4-imidazolecarboxamide <=> 5-Amino-4-imidazolecarboxyamide. 1-(5'-Phosphoribosyl)-5-amino-4-imidazolecarboxamide + Diphosphate <=> 5-Amino-4-imidazolecarboxyamide + 5-Phospho-alpha-D-ribose 1-diphosphate (R04378, EC 2.4.2.7). Catalysed by adenine phosphoribosyltransferase: apt.
Hypoxanthine <=> Adenine. Adenine + H2O <=> Hypoxanthine + Ammonia (R01244, EC 3.5.4.2). Catalysed by adenine deaminase: ade (CLSA_c31890).
Hypoxanthine <=> Deoxyinosine. Deoxyinosine + Orthophosphate <=> Hypoxanthine + 2-Deoxy-D-ribose 1-phosphate (R02748, EC 2.4.2.1). Catalysed by purine-nucleoside phosphorylase: punA; purine-nucleoside phosphorylase: deoD.
IMP <=> Hypoxanthine. IMP + Diphosphate <=> Hypoxanthine + 5-Phospho-alpha-D-ribose 1-diphosphate (R01132, EC 2.4.2.8). Catalysed by hypoxanthine phosphoribosyltransferase: CLSA_c01370, hpt.
Dimethylallyl diphosphate <=> tRNA containing 6-isopentenyladenosine. Dimethylallyl diphosphate + tRNA adenine <=> Diphosphate + tRNA containing 6-isopentenyladenosine (R01122, EC 2.5.1.75). Catalysed by tRNA dimethylallyltransferase: miaA (CLSA_c22490).
2-Oxobutanoate <=> Propanoyl-CoA. 2-Oxobutanoate + CoA <=> Propanoyl-CoA + Formate (R06987, EC 2.3.1.54). Catalysed by formate C-acetyltransferase: pfl, pflB1, pflB2.
D-Fructose <=> D-Fructose 6-phosphate. ATP + D-Fructose <=> ADP + D-Fructose 6-phosphate (R00760, EC 2.7.1.4). Catalysed by fructokinase: ydjE (CLSA_c44270).
D-Fructose 1-phosphate <=> Glycerone phosphate. D-Fructose 1-phosphate <=> Glycerone phosphate + D-Glyceraldehyde (R02568, EC 4.1.2.13). Catalysed by fructose-bisphosphate aldolase, class II: iolJ, fba.
D-Fructose 1-phosphate <=> D-Fructose 1,6-bisphosphate. ATP + D-Fructose 1-phosphate <=> ADP + D-Fructose 1,6-bisphosphate (R13203, EC 2.7.1.56). Catalysed by 1-phosphofructokinase: fruK (CLSA_c22150).
D-Mannose <=> D-Mannose 6-phosphate. Protein N(pi)-phospho-L-histidine + D-Mannose <=> Protein histidine + D-Mannose 6-phosphate (R02630, EC 2.7.1.191). Catalysed by mannose PTS system EIIA component: CLSA_c20640, CLSA_c44690; mannose PTS system EIIAB component: CLSA_c09640, CLSA_c20650, CLSA_c22110, CLSA_c44700; mannose PTS system EIIC component: sorA1 (CLSA_c09650), sorA2 (CLSA_c20660), sorA3 (CLSA_c22120); mannose PTS system EIID component: manZ1 (CLSA_c09660), manZ2 (CLSA_c20670), manZ3 (CLSA_c22130).
D-Fructose <=> D-Fructose 1-phosphate. Protein N(pi)-phospho-L-histidine + D-Fructose <=> Protein histidine + D-Fructose 1-phosphate (R03232, EC 2.7.1.202). Catalysed by fructose PTS system EIIBC or EIIC component: CLSA_c22160.
alpha-D-Glucose <=> beta-D-Glucose (R01602, EC 5.1.3.3). Catalysed by aldose 1-epimerase: mro.
beta-D-Glucose <=> beta-D-Glucose 6-phosphate. ATP + beta-D-Glucose <=> ADP + beta-D-Glucose 6-phosphate (R01600, EC 2.7.1.2). Catalysed by glucokinase: glcK.
alpha-D-Glucose 6-phosphate <=> alpha-D-Glucose. Protein N(pi)-phospho-L-histidine + D-Glucose <=> Protein histidine + alpha-D-Glucose 6-phosphate (R02738, EC 2.7.1.199). Catalysed by sugar PTS system EIIA component: crr (CLSA_c41620), CLSA_c43870; glucose PTS system EIICBA or EIICB component: CLSA_c10070, CLSA_c43880.
CTP <=> CMP. CTP + H2O <=> CMP + Diphosphate (R00515, EC 3.6.1.-). Catalysed by nucleoside triphosphate pyrophosphatase: CLSA_c06100.
CMP <=> Cytidine. CMP + H2O <=> Cytidine + Orthophosphate (R00511, EC 3.1.3.5). Catalysed by 5'/3'-nucleotidase: surE; 2',3'-cyclic-nucleotide 2'-phosphodiesterase / 3'-nucleotidase / 5'-nucleotidase: CLSA_c06740.
Cytidine <=> Uridine. Cytidine + H2O <=> Uridine + Ammonia (R01878, EC 3.5.4.5). Catalysed by cytidine deaminase: cdd (CLSA_c38670).
Cytidine <=> Cytosine. Cytidine + Orthophosphate <=> Cytosine + alpha-D-Ribose 1-phosphate (R02296, EC 2.4.2.2). Catalysed by purine/pyrimidine-nucleoside phosphorylase: CLSA_c27540.
CMP <=> Cytidine. ATP + Cytidine <=> ADP + CMP (R00513, EC 2.7.1.48). Catalysed by uridine kinase: CLSA_c07230, udk (CLSA_c28220).
CMP <=> Cytidine. UTP + Cytidine <=> UDP + CMP (R00516). Catalysed by uridine kinase: CLSA_c07230, udk.
CMP <=> Cytidine. GTP + Cytidine <=> GDP + CMP (R00517, EC 2.7.1.48). Catalysed by uridine kinase: CLSA_c07230, udk.
CMP <=> Cytidine. dATP + Cytidine <=> dADP + CMP (R01548). Catalysed by uridine kinase: CLSA_c07230, udk.
CMP <=> Cytidine. dGTP + Cytidine <=> dGDP + CMP (R02091). Catalysed by uridine kinase: CLSA_c07230, udk.
CMP <=> Cytidine. dCTP + Cytidine <=> dCDP + CMP (R02371). Catalysed by uridine kinase: CLSA_c07230, udk.
CMP <=> Cytidine. dUTP + Cytidine <=> dUDP + CMP (R02372). Catalysed by uridine kinase: CLSA_c07230, udk.
CDP <=> CMP. ATP + CMP <=> ADP + CDP (R00512, EC 2.7.4.25). Catalysed by CMP/dCMP kinase: cmk (CLSA_c22320).
dUDP <=> dUMP. ATP + dUMP <=> ADP + dUDP (R02098, EC 2.7.4.9). Catalysed by dTMP kinase: tmk.
dUMP <=> dCMP. dCMP + H2O <=> dUMP + Ammonia (R01663, EC 3.5.4.12). Catalysed by dCMP deaminase: CLSA_c05060.
dUTP <=> UTP. UTP + Formate <=> dUTP + CO2 + H2O (R11635, EC 1.1.98.6). Catalysed by ribonucleoside-triphosphate reductase (formate): nrdD.
CTP <=> dCTP. CTP + Formate <=> dCTP + CO2 + H2O (R11636, EC 1.1.98.6). Catalysed by ribonucleoside-triphosphate reductase (formate): nrdD.
D-Lysine <=> 6-Amino-2-oxohexanoate. D-Lysine + 2-Oxo acid <=> 6-Amino-2-oxohexanoate + D-Amino acid (R02851, EC 2.6.1.21). Catalysed by D-alanine transaminase: dat.
L-Serine <=> Dehydroalanine. L-Serine <=> Dehydroalanine + H2O (R00590, EC 4.3.1.17). Catalysed by L-serine dehydratase: sdhB, sdaAA.
L-Serine <=> 5,10-Methylenetetrahydromethanopterin. L-Serine + 5,6,7,8-Tetrahydromethanopterin <=> 5,10-Methylenetetrahydromethanopterin + Glycine + H2O (R09099, EC 2.1.2.1). Catalysed by glycine hydroxymethyltransferase: glyA.
Chitin <=> N-Acetyl-D-glucosamine. Chitin + H2O <=> N-Acetyl-D-glucosamine + Chitin (R01206, EC 3.2.1.14). Catalysed by chitinase: chiA (CLSA_c37450).
Chitin <=> Chitobiose. Chitin + H2O <=> Chitobiose + Chitin (R02334, EC 3.2.1.14). Catalysed by chitinase: chiA.
Hydroxyproline <=> L-1-Pyrroline-3-hydroxy-5-carboxylate. Hydroxyproline + NAD+ <=> L-1-Pyrroline-3-hydroxy-5-carboxylate + NADH + H+ (R03291, EC 1.5.1.2). Catalysed by pyrroline-5-carboxylate reductase: proC1, proC2.
Hydroxyproline <=> L-1-Pyrroline-3-hydroxy-5-carboxylate. Hydroxyproline + NADP+ <=> L-1-Pyrroline-3-hydroxy-5-carboxylate + NADPH + H+ (R03293, EC 1.5.1.2). Catalysed by pyrroline-5-carboxylate reductase: proC1, proC2.
alpha-D-Ribose 1-phosphate <=> D-Ribose 5-phosphate (R01057, EC 5.4.2.2, 5.4.2.7). Catalysed by phosphoglucomutase: pgcA1, pgcA2; phosphopentomutase: deoB (CLSA_c24310).
UMP <=> UTP. UTP + H2O <=> UMP + Diphosphate (R00662, EC 3.6.1.-). Catalysed by nucleoside triphosphate pyrophosphatase: CLSA_c06100.
UMP <=> Uridine. UMP + H2O <=> Uridine + Orthophosphate (R00963, EC 3.1.3.5). Catalysed by 5'/3'-nucleotidase: surE; 2',3'-cyclic-nucleotide 2'-phosphodiesterase / 3'-nucleotidase / 5'-nucleotidase: CLSA_c06740.
UMP <=> Uracil. UMP + Diphosphate <=> Uracil + 5-Phospho-alpha-D-ribose 1-diphosphate (R00966, EC 2.4.2.9). Catalysed by uracil phosphoribosyltransferase: upp (CLSA_c05050); pyrimidine operon attenuation protein / uracil phosphoribosyltransferase: pyrR (CLSA_c27180).
UMP <=> Uridine. UTP + Uridine <=> UDP + UMP (R00967). Catalysed by uridine kinase: CLSA_c07230, udk.
UMP <=> Uridine. GTP + Uridine <=> GDP + UMP (R00968, EC 2.7.1.48). Catalysed by uridine kinase: CLSA_c07230, udk.
UMP <=> Uridine. ITP + Uridine <=> IDP + UMP (R00970). Catalysed by uridine kinase: CLSA_c07230, udk.
UMP <=> Uridine. dGTP + Uridine <=> dGDP + UMP (R01880). Catalysed by uridine kinase: CLSA_c07230, udk.
UMP <=> Uridine. dTTP + Uridine <=> dTDP + UMP (R02097). Catalysed by uridine kinase: CLSA_c07230, udk.
UMP <=> Uridine. dCTP + Uridine <=> dCDP + UMP (R02327). Catalysed by uridine kinase: CLSA_c07230, udk.
UMP <=> Uridine. dUTP + Uridine <=> dUDP + UMP (R02332). Catalysed by uridine kinase: CLSA_c07230, udk.
Thiamin diphosphate <=> Thiamin monophosphate. Thiamin diphosphate + H2O <=> Thiamin monophosphate + Orthophosphate (R00615, EC 3.6.1.-). Catalysed by ribosome biogenesis GTPase / thiamine phosphate phosphatase: rsgA.
Thiamin diphosphate <=> Thiamin triphosphate. Thiamin diphosphate + ADP <=> Thiamin triphosphate + AMP (R11319, EC 2.7.4.3). Catalysed by adenylate kinase: adk.
1-Phosphatidyl-D-myo-inositol <=> Inositol 1-phosphate. 1-Phosphatidyl-D-myo-inositol + H2O <=> Inositol 1-phosphate + 1,2-Diacyl-sn-glycerol (R03332, EC 3.1.4.3, 4.6.1.13). Catalysed by phospholipase C: CLSA_c24270; 1-phosphatidylinositol phosphodiesterase: plc (CLSA_c09880).
myo-Inositol <=> 2,4,6/3,5-Pentahydroxycyclohexanone. myo-Inositol + NAD+ <=> 2,4,6/3,5-Pentahydroxycyclohexanone + NADH + H+ (R01183, EC 1.1.1.18). Catalysed by myo-inositol 2-dehydrogenase / D-chiro-inositol 1-dehydrogenase: yrbE1 (CLSA_c12150).
2,4,6/3,5-Pentahydroxycyclohexanone <=> 3D-3,5/4-Trihydroxycyclohexane-1,2-dione. 2,4,6/3,5-Pentahydroxycyclohexanone <=> 3D-3,5/4-Trihydroxycyclohexane-1,2-dione + H2O (R02782, EC 4.2.1.44). Catalysed by inosose dehydratase: iolE (CLSA_c12160).
3D-3,5/4-Trihydroxycyclohexane-1,2-dione <=> 5-Deoxy-D-glucuronate. 3D-3,5/4-Trihydroxycyclohexane-1,2-dione + H2O <=> 5-Deoxy-D-glucuronate (R08603, EC 3.7.1.22). Catalysed by 3D-(3,5/4)-trihydroxycyclohexane-1,2-dione acylhydrolase (decyclizing): iolD (CLSA_c12140).
5-Deoxy-D-glucuronate <=> 2-Deoxy-5-keto-D-gluconic acid (R08503, EC 5.3.1.30). Catalysed by 5-deoxy-glucuronate isomerase: CLSA_c12130.
Menaquinone <=> Menaquinol. Menaquinone + H+ + NADH <=> Menaquinol + NAD+ (R02964, EC 1.6.5.2). Catalysed by NAD(P)H dehydrogenase (quinone): CLSA_c33590; NAD(P)H dehydrogenase (quinone): floX (CLSA_c08550).
L-Homocysteine <=> L-Methionine. S-Methyl-L-methionine + L-Homocysteine <=> 2 L-Methionine (R11063, EC 2.1.1.10). Catalysed by homocysteine S-methyltransferase: ybgG (CLSA_c24700).
meso-2,6-Diaminoheptanedioate <=> UDP-N-acetylmuramoyl-L-alanyl-gamma-D-glutamyl-meso-2,6-diaminopimelate. ATP + UDP-N-acetylmuramoyl-L-alanyl-D-glutamate + meso-2,6-Diaminoheptanedioate <=> ADP + Orthophosphate + UDP-N-acetylmuramoyl-L-alanyl-gamma-D-glutamyl-meso-2,6-diaminopimelate (R02788, EC 6.3.2.13). Catalysed by UDP-N-acetylmuramoyl-L-alanyl-D-glutamate--2,6-diaminopimelate ligase: murE2 (CLSA_c27320), murE3 (CLSA_c31470).
UDP-N-acetylmuramoyl-L-alanyl-gamma-D-glutamyl-meso-2,6-diaminopimelate <=> UDP-N-acetylmuramoyl-L-alanyl-D-glutamyl-6-carboxy-L-lysyl-D-alanyl-D-alanine. ATP + UDP-N-acetylmuramoyl-L-alanyl-gamma-D-glutamyl-meso-2,6-diaminopimelate + D-Alanyl-D-alanine <=> ADP + Orthophosphate + UDP-N-acetylmuramoyl-L-alanyl-D-glutamyl-6-carboxy-L-lysyl-D-alanyl-D-alanine (R04617, EC 6.3.2.10). Catalysed by UDP-N-acetylmuramoyl-tripeptide--D-alanyl-D-alanine ligase: murF (CLSA_c27310).
UDP-N-acetylmuramoyl-L-alanyl-D-glutamyl-6-carboxy-L-lysyl-D-alanyl-D-alanine <=> Undecaprenyl-diphospho-N-acetylmuramoyl-L-alanyl-D-glutamyl-meso-2,6-diaminopimeloyl-D-alanyl-D-alanine. UDP-N-acetylmuramoyl-L-alanyl-D-glutamyl-6-carboxy-L-lysyl-D-alanyl-D-alanine + di-trans,poly-cis-Undecaprenyl phosphate <=> UMP + Undecaprenyl-diphospho-N-acetylmuramoyl-L-alanyl-D-glutamyl-meso-2,6-diaminopimeloyl-D-alanyl-D-alanine (R05630, EC 2.7.8.13). Catalysed by phospho-N-acetylmuramoyl-pentapeptide-transferase: mraY (CLSA_c27300).
Undecaprenyl-diphospho-N-acetylmuramoyl-L-alanyl-D-glutamyl-meso-2,6-diaminopimeloyl-D-alanyl-D-alanine <=> Undecaprenyl-diphospho-N-acetylmuramoyl-(N-acetylglucosamine)-L-alanyl-D-glutamyl-meso-2,6-diaminopimeloyl-D-alanyl-D-alanine. Undecaprenyl-diphospho-N-acetylmuramoyl-L-alanyl-D-glutamyl-meso-2,6-diaminopimeloyl-D-alanyl-D-alanine + UDP-N-acetyl-alpha-D-glucosamine <=> Undecaprenyl-diphospho-N-acetylmuramoyl-(N-acetylglucosamine)-L-alanyl-D-glutamyl-meso-2,6-diaminopimeloyl-D-alanyl-D-alanine + UDP (R05032, EC 2.4.1.227). Catalysed by UDP-N-acetylglucosamine--N-acetylmuramyl-(pentapeptide) pyrophosphoryl-undecaprenol N-acetylglucosamine transferase: murG (CLSA_c39920).
Sucrose <=> D-Glucose + D-Fructose. Sucrose + H2O <=> D-Fructose + D-Glucose (R00801, EC 3.2.1.26). Catalysed by beta-fructofuranosidase: sacA2 (CLSA_c44280).
alpha,alpha'-Trehalose 6-phosphate <=> D-Glucose. H2O + alpha,alpha'-Trehalose 6-phosphate <=> D-Glucose + D-Glucose 6-phosphate (R00837, EC 3.2.1.122). Catalysed by maltose-6'-phosphate glucosidase: malH (CLSA_c41580).
Cellobiose <=> D-Glucose. Cellobiose + H2O <=> 2 D-Glucose (R00306, EC 3.2.1.21). Catalysed by beta-glucosidase: bglB, CLSA_c36750.
Cellulose <=> Cellodextrin. Cellulose + H2O <=> Cellulose + Cellodextrin (R11307, EC 3.2.1.4). Catalysed by endoglucanase: eglA (CLSA_c09900).
Cellodextrin <=> Cellobiose. Cellodextrin + (n-2) H2O <=> (n-2) D-Glucose + Cellobiose (R02887, EC 3.2.1.21). Catalysed by beta-glucosidase: bglB, CLSA_c36750.
Cellodextrin <=> Cellobiose (R11308, EC 3.2.1.4). Catalysed by endoglucanase: eglA.
beta-D-Glucoside <=> D-Glucose. beta-D-Glucoside + H2O <=> D-Glucose + ROH (R03527, EC 3.2.1.21). Catalysed by beta-glucosidase: bglB, CLSA_c36750.
D-Glucuronolactone <=> D-Glucarate. D-Glucuronolactone + NAD+ + 2 H2O <=> D-Glucarate + NADH + H+ (R02957, EC 1.2.1.3). Catalysed by aldehyde dehydrogenase (NAD+): ywdH.
L-Arabinose <=> L-Ribulose (R01761, EC 5.3.1.4). Catalysed by L-arabinose isomerase: araA (CLSA_c07560).
O-Succinyl-L-homoserine <=> 2-Oxobutanoate. O-Succinyl-L-homoserine + H2O <=> 2-Oxobutanoate + Succinate + Ammonia (R00999, EC 2.5.1.48). Catalysed by cystathionine gamma-synthase: CLSA_c02830.
O-Succinyl-L-homoserine <=> L-Homocysteine. O-Succinyl-L-homoserine + Hydrogen sulfide <=> L-Homocysteine + Succinate (R01288, EC 2.5.1.48). Catalysed by cystathionine gamma-synthase: CLSA_c02830.
Indole-3-acetaldehyde <=> Indole-3-acetate. Indole-3-acetaldehyde + NAD+ + H2O <=> Indole-3-acetate + NADH + H+ (R02678, EC 1.2.1.3). Catalysed by aldehyde dehydrogenase (NAD+): ywdH.
Nicotinate D-ribonucleotide <=> Nicotinate. Nicotinate D-ribonucleotide + Diphosphate + ADP + Orthophosphate <=> Nicotinate + 5-Phospho-alpha-D-ribose 1-diphosphate + ATP + H2O + H+ (R01724, EC 6.3.4.21). Catalysed by nicotinate phosphoribosyltransferase: pncB (CLSA_c31100).
Nicotinate D-ribonucleotide <=> Deamino-NAD+. Deamino-NAD+ + H2O <=> AMP + Nicotinate D-ribonucleotide (R03004, EC 3.6.1.22). Catalysed by NAD+ diphosphatase: nudC (CLSA_c37410).
Nicotinate D-ribonucleotide <=> Nicotinate D-ribonucleoside. Nicotinate D-ribonucleotide + H2O <=> Nicotinate D-ribonucleoside + Orthophosphate (R03346, EC 3.1.3.5). Catalysed by 5'/3'-nucleotidase: surE; 2',3'-cyclic-nucleotide 2'-phosphodiesterase / 3'-nucleotidase / 5'-nucleotidase: CLSA_c06740.
Nicotinate D-ribonucleoside <=> Nicotinate. Nicotinate D-ribonucleoside + Orthophosphate <=> Nicotinate + alpha-D-Ribose 1-phosphate + H+ (R02295, EC 2.4.2.1). Catalysed by purine-nucleoside phosphorylase: punA; purine-nucleoside phosphorylase: deoD.
NAD+ <=> NADP+. ATP + NAD+ <=> ADP + NADP+ (R00104, EC 2.7.1.23). Catalysed by NAD+ kinase: ppnK (CLSA_c26820).
NAD+ <=> Nicotinamide. NAD+ + Histone N6-acetyl-L-lysine + H2O <=> Nicotinamide + Histone-L-lysine + O-Acetyl-ADP-ribose + H+ (R10633, EC 2.3.1.286). Catalysed by NAD-dependent protein deacetylase/lipoamidase: cobB2 (CLSA_c43440).
NAD+ <=> Nicotinamide. NAD+ + Protein N6-acetyl-L-lysine + H2O <=> Nicotinamide + Protein lysine + O-Acetyl-ADP-ribose + H+ (R10634, EC 2.3.1.286). Catalysed by NAD-dependent protein deacetylase/lipoamidase: cobB2.
dGDP <=> dGTP. dGTP + Pyruvate <=> dGDP + Phosphoenolpyruvate (R01858, EC 2.7.1.40). Catalysed by pyruvate kinase: pykF, ttuE, pyk.
dGDP <=> dGMP. ATP + dGMP <=> ADP + dGDP (R02090, EC 2.7.4.8). Catalysed by guanylate kinase: gmk.
dCDP <=> dCMP. ATP + dCMP <=> ADP + dCDP (R01665, EC 2.7.4.25). Catalysed by CMP/dCMP kinase: cmk.
1,4-beta-D-Mannan <=> D-Mannose. 1,4-beta-D-Mannan + (n-1) H2O <=> n D-Mannose (R01332, EC 3.2.1.78). Catalysed by mannan endo-1,4-beta-mannosidase: CLSA_c27120.
L-Alanine <=> L-Aspartate. L-Aspartate <=> L-Alanine + CO2 (R00397, EC 4.1.1.12). Catalysed by aspartate 4-decarboxylase: CLSA_c16110.
L-Alanine <=> D-Alanine (R00401, EC 5.1.1.1). Catalysed by alanine racemase: alr1 (CLSA_c30890), alr2 (CLSA_c38510).
D-Arginine <=> 5-Guanidino-2-oxopentanoate. D-Arginine + 2-Oxo acid <=> 5-Guanidino-2-oxopentanoate + D-Amino acid (R02924, EC 2.6.1.21). Catalysed by D-alanine transaminase: dat.
Indole <=> L-Tryptophan. L-Serine + Indole <=> L-Tryptophan + H2O (R00674, EC 4.2.1.20). Catalysed by tryptophan synthase alpha chain: trpA; tryptophan synthase beta chain: trpB.
Pyridoxamine phosphate <=> Pyridoxamine. ATP + Pyridoxamine <=> ADP + Pyridoxamine phosphate (R02493, EC 2.7.1.35). Catalysed by pyridoxine kinase: CLSA_c28860.
O-Phospho-L-serine <=> L-Cysteine. O-Phospho-L-serine + Hydrogen sulfide <=> L-Cysteine + Orthophosphate (R07274, EC 2.5.1.47). Catalysed by cysteine synthase: cysK1, cysK2.
Tryptamine <=> Indole-3-acetaldehyde. Tryptamine + H2O + Oxygen <=> Indole-3-acetaldehyde + Ammonia + Hydrogen peroxide (R02173, EC 1.4.3.4). Catalysed by monoamine oxidase: yobN.
Thymine <=> Thymidine. Thymidine + Orthophosphate <=> Thymine + 2-Deoxy-D-ribose 1-phosphate (R01570, EC 2.4.2.2). Catalysed by purine/pyrimidine-nucleoside phosphorylase: CLSA_c27540.
Thymidine <=> dTMP. ATP + Thymidine <=> ADP + dTMP (R01567, EC 2.7.1.21). Catalysed by thymidine kinase: tdk (CLSA_c04990).
dTTP <=> dTMP. dTTP + H2O <=> dTMP + Diphosphate (R11323, EC 3.6.1.-). Catalysed by nucleoside triphosphate pyrophosphatase: CLSA_c06100.
Thymidine <=> dTMP. dTMP + H2O <=> Thymidine + Orthophosphate (R01569, EC 3.1.3.5). Catalysed by 5'/3'-nucleotidase: surE; 2',3'-cyclic-nucleotide 2'-phosphodiesterase / 3'-nucleotidase / 5'-nucleotidase: CLSA_c06740.
7,8-Diaminononanoate <=> 8-Amino-7-(carboxyamino)nonanoate. 7,8-Diaminononanoate + CO2 <=> 8-Amino-7-(carboxyamino)nonanoate (R12933, EC 6.3.3.3). Catalysed by dethiobiotin synthetase: bioD.
Biotin <=> Biotinyl-5'-AMP. ATP + Biotin <=> Diphosphate + Biotinyl-5'-AMP (R01074, EC 6.3.4.15). Catalysed by BirA family transcriptional regulator, biotin operon repressor / biotin---[acetyl-CoA-carboxylase] ligase: birA (CLSA_c12590).
Biotinyl-5'-AMP <=> Holo-[carboxylase]. Biotinyl-5'-AMP + Apo-[carboxylase] <=> AMP + Holo-[carboxylase] (R05145, EC 6.3.4.15). Catalysed by BirA family transcriptional regulator, biotin operon repressor / biotin---[acetyl-CoA-carboxylase] ligase: birA.
HCO3- <=> CO2. HCO3- + H+ <=> CO2 + H2O (R10092, EC 4.2.1.1). Catalysed by carbonic anhydrase: yvdA (CLSA_c07660); carbonic anhydrase: CLSA_c12770.
Starch <=> Dextrin. Starch <=> Dextrin + Maltose (R02112, EC 3.2.1.1, 3.2.1.133). Catalysed by alpha-amylase: amyS (CLSA_c28100), amyA (CLSA_c41560); cyclomaltodextrinase / maltogenic alpha-amylase / neopullulanase: CLSA_c38560, CLSA_c43790.
Cyclomaltodextrin <=> Maltodextrin. Cyclomaltodextrin + H2O <=> Maltodextrin (R03122, EC 3.2.1.54). Catalysed by cyclomaltodextrinase / maltogenic alpha-amylase / neopullulanase: CLSA_c38560, CLSA_c43790.
Maltodextrin <=> Maltose. Maltodextrin + H2O <=> Maltose (R11262, EC 3.2.1.1, 3.2.1.133). Catalysed by alpha-amylase: amyS, amyA; cyclomaltodextrinase / maltogenic alpha-amylase / neopullulanase: CLSA_c38560, CLSA_c43790.
Maltose <=> D-Glucose. Amylose + n D-Glucose <=> n Maltose (R05196, EC 2.4.1.25). Catalysed by 4-alpha-glucanotransferase: malQ.
Tetrahydrobiopterin <=> 7,8-Dihydrobiopterin. Tetrahydrobiopterin + NADP+ <=> 7,8-Dihydrobiopterin + NADPH + H+ (R11765, EC 1.5.1.3). Catalysed by dihydrofolate reductase: folA.
Naringenin <=> Naringenin 7-O-beta-D-glucoside. Naringenin 7-O-beta-D-glucoside + H2O <=> Naringenin + beta-D-Glucose (R13081, EC 3.2.1.21). Catalysed by beta-glucosidase: bglB, CLSA_c36750.
Tyramine <=> 4-Hydroxyphenylacetaldehyde. Tyramine + H2O + Oxygen <=> 4-Hydroxyphenylacetaldehyde + Ammonia + Hydrogen peroxide (R02382, EC 1.4.3.4). Catalysed by monoamine oxidase: yobN.
(S)-4-Hydroxymandelonitrile <=> Dhurrin. Dhurrin + H2O <=> (S)-4-Hydroxymandelonitrile + beta-D-Glucose (R10035, EC 3.2.1.21). Catalysed by beta-glucosidase: bglB, CLSA_c36750.
Reduced FMN <=> FMN. Reduced FMN + NADP+ <=> FMN + NADPH + H+ (R05706, EC 1.5.1.39). Catalysed by FMN reductase [NAD(P)H]: nfrA.
S-(Hydroxymethyl)glutathione <=> S-Formylglutathione. S-(Hydroxymethyl)glutathione + NAD+ <=> S-Formylglutathione + NADH + H+ (R06983, EC 1.1.1.284). Catalysed by S-(hydroxymethyl)glutathione dehydrogenase / alcohol dehydrogenase: adhB.
Molybdoenzyme molybdenum cofactor <=> Guanylyl molybdenum cofactor. Molybdoenzyme molybdenum cofactor + GTP <=> Guanylyl molybdenum cofactor + Diphosphate (R11581, EC 2.7.7.77). Catalysed by molybdenum cofactor guanylyltransferase: mobA (CLSA_c26490).
Molybdoenzyme molybdenum cofactor <=> Cytidylyl molybdenum cofactor. Molybdoenzyme molybdenum cofactor + CTP <=> Cytidylyl molybdenum cofactor + Diphosphate (R11582, EC 2.7.7.76). Catalysed by molybdenum cofactor cytidylyltransferase: CLSA_c18340.
Dopamine <=> 3,4-Dihydroxyphenylacetaldehyde. Dopamine + H2O + Oxygen <=> 3,4-Dihydroxyphenylacetaldehyde + Ammonia + Hydrogen peroxide (R04300, EC 1.4.3.4). Catalysed by monoamine oxidase: yobN.
3-Methoxytyramine <=> 3-Methoxy-4-hydroxyphenylacetaldehyde. 3-Methoxytyramine + H2O + Oxygen <=> 3-Methoxy-4-hydroxyphenylacetaldehyde + Hydrogen peroxide + Ammonia (R04890, EC 1.4.3.4). Catalysed by monoamine oxidase: yobN.
5-Oxoproline <=> L-Glutamate. ATP + 5-Oxoproline + 2 H2O <=> ADP + Orthophosphate + L-Glutamate (R00251, EC 3.5.2.9). Catalysed by 5-oxoprolinase (ATP-hydrolysing) subunit A: CLSA_c30900.
Propanoate <=> Propanoyl-CoA. Acetyl-CoA + Propanoate <=> Acetate + Propanoyl-CoA (R00928, EC 2.8.3.1). Catalysed by propionate CoA-transferase: ydiF2, ydiF3, ydiF5.
Propanoate <=> Propanoyl phosphate. ATP + Propanoate <=> ADP + Propanoyl phosphate (R01353, EC 2.7.2.1). Catalysed by acetate kinase: ackA.
D-Tagatose 6-phosphate <=> D-Tagatose 1,6-bisphosphate. D-Tagatose 6-phosphate + ATP <=> D-Tagatose 1,6-bisphosphate + ADP (R03236, EC 2.7.1.11, 2.7.1.144). Catalysed by 6-phosphofructokinase 1: pfkA; tagatose 6-phosphate kinase: lacC (CLSA_c41060); ATP-dependent phosphofructokinase / diphosphate-dependent phosphofructokinase: pfkA2, pfp.
D-Tagatose 1,6-bisphosphate <=> D-Glyceraldehyde 3-phosphate. D-Tagatose 1,6-bisphosphate <=> Glycerone phosphate + D-Glyceraldehyde 3-phosphate (R01069, EC 4.1.2.40). Catalysed by tagatose 1,6-diphosphate aldolase GatY/KbaY: gatY (CLSA_c41070).
D-Tagatose 6-phosphate <=> D-Tagatose 1,6-bisphosphate. CTP + D-Tagatose 6-phosphate <=> CDP + D-Tagatose 1,6-bisphosphate (R03237, EC 2.7.1.11). Catalysed by 6-phosphofructokinase 1: pfkA.
D-Tagatose 6-phosphate <=> D-Tagatose 1,6-bisphosphate. UTP + D-Tagatose 6-phosphate <=> UDP + D-Tagatose 1,6-bisphosphate (R03238, EC 2.7.1.11). Catalysed by 6-phosphofructokinase 1: pfkA.
D-Tagatose 6-phosphate <=> D-Tagatose 1,6-bisphosphate. ITP + D-Tagatose 6-phosphate <=> IDP + D-Tagatose 1,6-bisphosphate (R03239, EC 2.7.1.11). Catalysed by 6-phosphofructokinase 1: pfkA.
Glycerone <=> Glycerone phosphate. Phosphoenolpyruvate + Glycerone <=> Pyruvate + Glycerone phosphate (R01012, EC 2.7.1.121). Catalysed by phosphoenolpyruvate---glycerone phosphotransferase subunit DhaL: CLSA_c15550; phosphoenolpyruvate---glycerone phosphotransferase subunit DhaM: CLSA_c15560.
4-Aminobutyraldehyde <=> 4-Aminobutanoate. 4-Aminobutyraldehyde + NADP+ + H2O <=> 4-Aminobutanoate + NADPH + H+ (R01986, EC 1.2.1.3). Catalysed by aldehyde dehydrogenase (NAD+): ywdH.
4-Aminobutyraldehyde <=> 4-Aminobutanoate. 4-Aminobutyraldehyde + NAD+ + H2O <=> 4-Aminobutanoate + NADH + H+ (R02549, EC 1.2.1.3). Catalysed by aldehyde dehydrogenase (NAD+): ywdH.
Agmatine <=> N1-[(S)-3-amino-3-carboxypropyl]agmatine. N1-[(S)-3-amino-3-carboxypropyl]agmatine + NADP+ + H2O <=> Agmatine + L-Aspartate 4-semialdehyde + NADPH + H+ (R13291, EC 1.5.1.55). Catalysed by carboxyaminopropylagmatine dehydrogenase: CLSA_c07770.
N1-[(S)-3-amino-3-carboxypropyl]agmatine <=> N1-(3-Aminopropyl)agmatine. N1-[(S)-3-amino-3-carboxypropyl]agmatine <=> N1-(3-Aminopropyl)agmatine + CO2 (R13284, EC 4.1.1.127). Catalysed by carboxyaminopropylagmatine decarboxylase: nspC (CLSA_c07790).
L-Noradrenaline <=> 3,4-Dihydroxymandelaldehyde. L-Noradrenaline + H2O + Oxygen <=> 3,4-Dihydroxymandelaldehyde + Ammonia + Hydrogen peroxide (R02532, EC 1.4.3.4). Catalysed by monoamine oxidase: yobN.
3,4-Dihydroxymandelaldehyde <=> L-Adrenaline. L-Adrenaline + H2O + Oxygen <=> 3,4-Dihydroxymandelaldehyde + Methylamine + Hydrogen peroxide (R02919, EC 1.4.3.4). Catalysed by monoamine oxidase: yobN.
L-Metanephrine <=> 3-Methoxy-4-hydroxyphenylglycolaldehyde. L-Metanephrine + H2O + Oxygen <=> 3-Methoxy-4-hydroxyphenylglycolaldehyde + Hydrogen peroxide + Methylamine (R04894, EC 1.4.3.4). Catalysed by monoamine oxidase: yobN.
3,4-Dihydroxymandelaldehyde <=> 3,4-Dihydroxyphenylethyleneglycol. 3,4-Dihydroxyphenylethyleneglycol + NAD+ <=> 3,4-Dihydroxymandelaldehyde + NADH + H+ (R04880, EC 1.1.1.1). Catalysed by S-(hydroxymethyl)glutathione dehydrogenase / alcohol dehydrogenase: adhB; acetaldehyde dehydrogenase / alcohol dehydrogenase: adhE.
L-Normetanephrine <=> 3-Methoxy-4-hydroxyphenylglycolaldehyde. L-Normetanephrine + H2O + Oxygen <=> 3-Methoxy-4-hydroxyphenylglycolaldehyde + Ammonia + Hydrogen peroxide (R04893, EC 1.4.3.4). Catalysed by monoamine oxidase: yobN.
3'-Phosphoadenylyl sulfate <=> Adenylyl sulfate. 3'-Phosphoadenylyl sulfate + H2O <=> Adenylyl sulfate + Orthophosphate (R00508, EC 3.1.3.7). Catalysed by bifunctional oligoribonuclease and PAP phosphatase NrnA: CLSA_c14430.
Galactitol <=> Galactitol 1-phosphate. Galactitol + Protein N(pi)-phospho-L-histidine <=> Galactitol 1-phosphate + Protein histidine (R05570, EC 2.7.1.200). Catalysed by galactitol PTS system EIIA component: ptsN (CLSA_c18050); galactitol PTS system EIIB component: CLSA_c18060; galactitol PTS system EIIC component: gatC2 (CLSA_c18070).
D-Galactose <=> D-Tagatose (R13545, EC 5.3.1.4). Catalysed by L-arabinose isomerase: araA.
Arabinan <=> L-Arabinose. Arabinan + H2O <=> Arabinan + L-Arabinose (R01762, EC 3.2.1.55). Catalysed by arabinoxylan arabinofuranohydrolase: xynD1 (CLSA_c06730), xynD2 (CLSA_c06900).
Lactose <=> alpha-D-Glucose + D-Galactose. Lactose + H2O <=> alpha-D-Glucose + D-Galactose (R01678, EC 3.2.1.23). Catalysed by beta-galactosidase: cbgA (CLSA_c32310).
Lactose <=> Lactose 6'-phosphate. Protein N(pi)-phospho-L-histidine + Lactose <=> Protein histidine + Lactose 6'-phosphate (R04393, EC 2.7.1.207). Catalysed by lactose PTS system EIIA component: lacF (CLSA_c41100); lactose PTS system EIICB component: lacE (CLSA_c41090).
Lactose 6'-phosphate <=> D-Galactose 6-phosphate. Lactose 6'-phosphate + H2O <=> beta-D-Glucose + D-Galactose 6-phosphate (R03256, EC 3.2.1.85). Catalysed by 6-phospho-beta-galactosidase: lacG (CLSA_c41080).
D-Galactose 6-phosphate <=> D-Tagatose 6-phosphate (R03240, EC 5.3.1.26). Catalysed by galactose-6-phosphate isomerase: lacB (CLSA_c41110), lacA2 (CLSA_c41120).
Raffinose <=> Sucrose. Raffinose + H2O <=> D-Galactose + Sucrose (R01103, EC 3.2.1.22). Catalysed by alpha-galactosidase: agaR (CLSA_c08670).
Raffinose <=> Melibiose. Raffinose + H2O <=> Melibiose + D-Fructose (R02410, EC 3.2.1.26). Catalysed by beta-fructofuranosidase: sacA2.
Melibiose <=> D-Glucose. Melibiose + H2O <=> D-Galactose + D-Glucose (R01101, EC 3.2.1.22). Catalysed by alpha-galactosidase: agaR.
Stachyose <=> D-Gal alpha 1->6D-Gal alpha 1->6D-Glucose. Stachyose + H2O <=> D-Gal alpha 1->6D-Gal alpha 1->6D-Glucose + D-Fructose (R03635, EC 3.2.1.26). Catalysed by beta-fructofuranosidase: sacA2.
D-Gal alpha 1->6D-Gal alpha 1->6D-Glucose <=> D-Galactose. D-Gal alpha 1->6D-Gal alpha 1->6D-Glucose + H2O <=> D-Galactose + Melibiose (R05549, EC 3.2.1.22). Catalysed by alpha-galactosidase: agaR.
